Carotenoid biosynthesis in Leuconostoc mesenteroides subsp. mesenteroides (strain ATCC 8293 / NCDO 523)
Subsystem of Path2Models BMID000000141913, a genome-scale metabolic model of Leuconostoc mesenteroides subsp. mesenteroides (strain ATCC 8293 / NCDO 523). It holds 5 reactions and 2 genes.
The model assigns no subsystems; reactions are grouped by the KEGG pathway of their KEGG reaction, so a group may be only a fragment of its pathway. Arrows are two-way because the pipeline did not curate directions.

reaction | equation | compartment | EC | gene rule | PMID
MNXR60468_i: 4,4'-diapophytoene:FAD oxidoreductase | 15-cis-4,4'-diapophytoene + 3 FAD ⇌ all-trans-4,4'-diaponeurosporene + 3 FADH2 | intracellular | 1.3.8.2 | LEUM_RS05100 | -
MNXR61225_i: 4,4'-diapophytoene:FAD oxidoreductase | H(+) + all-trans-4,4'-diapolycopene + FADH2 ⇌ H(+) + all-trans-4,4'-diaponeurosporene + FAD | intracellular | 1.3.8.-, 1.3.8.2 | LEUM_RS05100 | -
MNXR57020_i: Geranylgeranyl-diphosphate:geranylgeranyl-diphosphate geranylgeranyltransferase | 2 Geranylgeranyl diphosphate ⇌ diphosphate(3-) + (1R,2R,3R)-prephytoene diphosphate | intracellular | 2.5.1.32, 2.5.1.99 | LEUM_RS05105 | -
MNXR15602_i: prephytoene diphosphate:geranylgeranyl-diphosphate geranylgeranyltransferase | diphosphate(3-) + 15-cis-phytoene ⇌ (1R,2R,3R)-prephytoene diphosphate | intracellular | 2.5.1.32 | LEUM_RS05105 | -
MNXR8603_i: prephytoene diphosphate:geranylgeranyl-diphosphate geranylgeranyltransferase | diphosphate(3-) + all-trans-phytoene ⇌ (1R,2R,3R)-prephytoene diphosphate | intracellular | 2.5.1.32, 2.5.1.99 | LEUM_RS05105 | -

Genes: LEUM_RS05100, LEUM_RS05105